AGORA2 Selenomonas ruminantium subsp ruminantium ATCC 12561: Pentose phosphate pathway
Organism: Selenomonas ruminantium subsp ruminantium ATCC 12561
19 reactions and 20 genes.

reaction | equation | compartment | EC | gene rule | PMID
DRBK: Deoxyribokinase | ATP + 2-deoxy-D-ribose => 2-deoxy-D-ribose 5-phosphate(2-) + ADP + H+ | cytosol | 2.7.1.15 | G598_RS0107000 | -
DRPAr: 2-Deoxy-D-ribose-5-phosphate acetaldehyde-lyase | 2-deoxy-D-ribose 5-phosphate(2-) <=> Acetaldehyde + Glyceraldehyde 3-phosphate | cytosol | 4.1.2.4 | G598_RS0113275 | -
EDA_R: 2-dehydro-3-deoxy-D-gluconate-6-phosphate | 2-Dehydro-3-deoxy-D-gluconate 6-phosphate <=> Glyceraldehyde 3-phosphate + Pyruvate | cytosol | 4.1.2.14 | G598_RS17245 and G598_RS17245 | -
TKT1: Transketolase | alpha-D-Ribose 5-phosphate + D-xylulose 5-phosphate(2-) <=> Glyceraldehyde 3-phosphate + Sedoheptulose 7-phosphate | cytosol | 2.2.1.1 | G598_RS0105955 or G598_RS0107545 or G598_RS0107550 | -
TKT2: Transketolase | D-Erythrose 4-phosphate + D-xylulose 5-phosphate(2-) <=> D-Fructose 6-phosphate + Glyceraldehyde 3-phosphate | cytosol | 2.2.1.1 | G598_RS0105955 or G598_RS0107545 or G598_RS0107550 | -
PFK_3: ATPSedoheptulose 7-phosphate 1-phosphotransferase | ATP + Sedoheptulose 7-phosphate => ADP + H+ + Sedoheptulose 1,7-bisphosphate | cytosol | 2.7.1.11 | G598_RS0107100 or G598_RS0103480 | -
FBA3: Sedoheptulose 1,7-bisphosphate D-glyceraldehyde-3-phosphate-lyase | Sedoheptulose 1,7-bisphosphate <=> Dihydroxyacetone phosphate + D-Erythrose 4-phosphate | cytosol | 4.1.2.13 | G598_RS0112735 or G598_RS0110835 | -
r0570: 2-Deoxy-D-Ribose 1-Phosphate 1, 5-Phosphomutase Ec:5.4.2.7 | 2-Deoxy-D-ribose 1-phosphate <=> 2-deoxy-D-ribose 5-phosphate(2-) | cytosol | 5.4.2.7 | G598_RS0113280 | -
GNK: gluconokinase | ATP + D-gluconate => 6-Phospho-D-gluconate + ADP + H+ | cytosol | 2.7.1.12 | G598_RS0111775 | -
GND: Phosphogluconate Dehydrogenase | 6-Phospho-D-gluconate + NADP+ => CO2 + NADPH + D-ribulose 5-phosphate(2-) | cytosol | 1.1.1.351, 1.1.1.44 | G598_RS0111770 | -
RPE: Ribulose 5-Phosphate 3-Epimerase | D-ribulose 5-phosphate(2-) <=> D-xylulose 5-phosphate(2-) | cytosol | 5.1.3.1 | G598_RS0107435 or G598_RS0106775 | -
RPI: Ribose-5-Phosphate Isomerase | alpha-D-Ribose 5-phosphate <=> D-ribulose 5-phosphate(2-) | cytosol | 5.3.1.6 | G598_RS0109415 or G598_RS0100025 | -
GND2: phosphogluconate dehydrogenase, NAD-dependent | 6-Phospho-D-gluconate + NAD+ => CO2 + NADH + D-ribulose 5-phosphate(2-) | cytosol | - | G598_RS0111770 | -
PPM: Phosphopentomutase | alpha-D-Ribose 1-phosphate <=> alpha-D-Ribose 5-phosphate | cytosol | 5.4.2.-, 5.4.2.2, 5.4.2.7 | G598_RS0113280 | -
PRPPS: Phosphoribosylpyrophosphate Synthetase | ATP + alpha-D-Ribose 5-phosphate <=> AMP + H+ + 5-Phospho-alpha-D-ribose 1-diphosphate | cytosol | 2.7.6.1 | G598_RS0106695 | -
RBK: Ribokinase | ATP + D-ribose => ADP + H+ + alpha-D-Ribose 5-phosphate | cytosol | 2.7.1.15 | G598_RS0107000 | -
RBK_D: D-Ribulokinase | ATP + D-ribulose => ADP + H+ + D-ribulose 5-phosphate(2-) | cytosol | 2.7.1.47 | G598_RS0112065 | -
RBK_L1: L-ribulokinase (L-ribulose) | ATP + L-Ribulose => ADP + H+ + L-Ribulose 5-phosphate | cytosol | 2.7.1.16 | G598_RS0112065 | -
XYLK: Xylulokinase | ATP + D-xylulose => ADP + H+ + D-xylulose 5-phosphate(2-) | cytosol | 2.7.1.17 | G598_RS0106085 | -